Butanoate metabolism in an organism or community that the file does not name
Subsystem of 1496.6058.PATRIC.KEGGprot.bhi (csbl/cdifficile_diet_interactions), a genome-scale metabolic model of an organism or community that the file does not name. It holds 7 reactions and 16 genes.
The model file names no subsystems; reactions are grouped by the subsystem or pathway that their identifiers have in BiGG, VMH, KEGG or MetaCyc, so a group may be only a fragment of its pathway.
Gene identifiers with a prefix, such as cdf:CD630_24250, appear to be sequence matches in KEGG and can belong to other species.

reaction | equation | compartment | EC | gene rule | PMID
rxn00871_c: Butanoyl-Coa:Phosphate Butanoyltransferase | Phosphate + Butyryl-CoA <-> Butanoylphosphate + CoA | cytosol | 2.3.1.19 | cdf:CD630_24250 or cdf:CD630_07150 or ddf:DEFDS_1240 or cni:Calni_0776 or cdf:CD630_01120 | -
rxn01236_c: Atp:Butanoate 1-Phosphotransferase | ATP + Butyrate <-> ADP + Butanoylphosphate | cytosol | 2.7.2.7 | cdf:CD630_24260 or cdf:CD630_01130 or cdf:CD630_23790 | -
rxn16140_c: Succinate-Semialdehyde:Nadp+ Oxidoreductase (Coa-Acylating) | NADPH + H+ + Succinyl-CoA <-> NADP + CoA + 4-Oxobutanoate | cytosol | 1.2.1.76 | cdf:CD630_23420 | -
rxn38972_c: 4-Hydroxybutanoate:NAD+ oxidoreductase | NADH + H+ + 4-Oxobutanoate <-> NAD + 4-Hydroxybutanoate | cytosol | 1.1.1.61, 1.2.1.16 | cdc:CD196_2181 | -
rxn25216_c: RXN-8889 | Acetyl-CoA + 4-Hydroxybutanoate <-> Acetate + 4-Hydroxybutyryl-CoA | cytosol | 2.8.3.- | ctyk:CTK_C07660 or med:MELS_0437 or cdf:CD630_23390 | -
rxn00875_c: Butanoyl-CoA:acetate CoA-transferase | Acetate + Butyryl-CoA <-> Butyrate + Acetyl-CoA | cytosol | 2.8.3.8 | cdf:CD630_26780 or cdc:CD196_2518 | -
rxn02171_c: Vinylacetyl-CoA delta3-delta2-isomerase | 3-Butenoyl-CoA <-> Crotonyl-CoA | cytosol | 5.3.3.3 | cdf:CD630_23410 | -